Metabolic pathways - Theropithecus gelada (gelada) (part 9 of 14)
KEGG pathway tge01100
Organism: Theropithecus gelada (gelada) (Eukaryotes > Animals > Mammals > Primates)
Projected from a reference pathway through KEGG orthologs, so not all of it need apply to this organism.

Further reactions
- 3-Methyl-2-oxobutanoic acid <=> [Dihydrolipoyllysine-residue (2-methylpropanoyl)transferase] S-(2-methylpropanoyl)dihydrolipoyllysine. 3-Methyl-2-oxobutanoic acid + Enzyme N6-(lipoyl)lysine <=> [Dihydrolipoyllysine-residue (2-methylpropanoyl)transferase] S-(2-methylpropanoyl)dihydrolipoyllysine + CO2 (R01701, EC 1.2.4.4). Catalysed by 2-oxoisovalerate dehydrogenase E1 component subunit alpha: BCKDHA; 2-oxoisovalerate dehydrogenase E1 component subunit beta: BCKDHB.
- 2-Oxobutanoate <=> 2-(alpha-Hydroxypropyl)thiamine diphosphate. 2-Oxobutanoate + Thiamin diphosphate <=> 2-(alpha-Hydroxypropyl)thiamine diphosphate + CO2 (R10996, EC 1.2.4.4). Catalysed by 2-oxoisovalerate dehydrogenase E1 component subunit alpha: BCKDHA; 2-oxoisovalerate dehydrogenase E1 component subunit beta: BCKDHB.
- 2-(alpha-Hydroxypropyl)thiamine diphosphate <=> Enzyme N6-(S-propyldihydrolipoyl)lysine. 2-(alpha-Hydroxypropyl)thiamine diphosphate + Enzyme N6-(lipoyl)lysine <=> Enzyme N6-(S-propyldihydrolipoyl)lysine + Thiamin diphosphate (R10997, EC 1.2.4.4). Catalysed by 2-oxoisovalerate dehydrogenase E1 component subunit alpha: BCKDHA; 2-oxoisovalerate dehydrogenase E1 component subunit beta: BCKDHB.
- (S)-3-Methyl-2-oxopentanoic acid <=> [Dihydrolipoyllysine-residue (2-methylpropanoyl)transferase] S-(2-methylbutanoyl)dihydrolipoyllysine. (S)-3-Methyl-2-oxopentanoic acid + Enzyme N6-(lipoyl)lysine <=> [Dihydrolipoyllysine-residue (2-methylpropanoyl)transferase] S-(2-methylbutanoyl)dihydrolipoyllysine + CO2 (R04225, EC 1.2.4.4). Catalysed by 2-oxoisovalerate dehydrogenase E1 component subunit alpha: BCKDHA; 2-oxoisovalerate dehydrogenase E1 component subunit beta: BCKDHB.
- (S)-2-Methylbutanoyl-CoA <=> [Dihydrolipoyllysine-residue (2-methylpropanoyl)transferase] S-(2-methylbutanoyl)dihydrolipoyllysine. (S)-2-Methylbutanoyl-CoA + Enzyme N6-(dihydrolipoyl)lysine <=> CoA + [Dihydrolipoyllysine-residue (2-methylpropanoyl)transferase] S-(2-methylbutanoyl)dihydrolipoyllysine (R03174, EC 2.3.1.168). Catalysed by 2-oxoisovalerate dehydrogenase E2 component (dihydrolipoyl transacylase): DBT.
- D-Fructose <=> D-Fructose 6-phosphate. ATP + D-Fructose <=> ADP + D-Fructose 6-phosphate (R00760, EC 2.7.1.1). Catalysed by hexokinase: HK2, HK3, HK1, HKDC1.
- D-Fructose <=> D-Fructose 1-phosphate. ATP + D-Fructose <=> ADP + D-Fructose 1-phosphate (R00866, EC 2.7.1.3). Catalysed by ketohexokinase: KHK (112605240).
- D-Fructose 1-phosphate <=> Glycerone phosphate. D-Fructose 1-phosphate <=> Glycerone phosphate + D-Glyceraldehyde (R02568, EC 4.1.2.13). Catalysed by fructose-bisphosphate aldolase, class I: 112604485, ALDOB, ALDOC.
- alpha-D-Glucose <=> beta-D-Glucose (R01602, EC 5.1.3.3). Catalysed by aldose 1-epimerase: GALM.
- beta-D-Glucose <=> beta-D-Glucose 6-phosphate. ATP + beta-D-Glucose <=> ADP + beta-D-Glucose 6-phosphate (R01600, EC 2.7.1.1, 2.7.1.2). Catalysed by hexokinase: HK2, HK3, HK1, HKDC1; glucokinase: GCK.
- beta-D-Glucose <=> beta-D-Glucose 6-phosphate. beta-D-Glucose + ADP <=> beta-D-Glucose 6-phosphate + AMP (R09086, EC 2.7.1.147). Catalysed by ADP-dependent glucokinase: ADPGK.
- alpha-D-Glucose <=> Dextrin. Dextrin + H2O <=> D-Glucose + Dextrin (R01791, EC 3.2.1.10, 3.2.1.3). Catalysed by sucrase-isomaltase: SI (112618787); maltase-glucoamylase: MGAM2 (112620977), MGAM (112621698).
- alpha-D-Glucose 6-phosphate <=> alpha-D-Glucose. alpha-D-Glucose 6-phosphate + H2O <=> alpha-D-Glucose + Orthophosphate (R01788, EC 3.1.3.9). Catalysed by glucose-6-phosphatase: G6PC3 (112609342), G6PC1 (112609747), G6PC2 (112635835).
- (Man)1 (Ser/Thr)1 <=> (GlcNAc)1 (Man)1 (Ser/Thr)1. UDP-N-acetyl-D-glucosamine + G13027 <=> UDP + G13026 (R07619, EC 2.4.1.-). Catalysed by beta-1,2-N-acetylglucosaminyltransferase: POMGNT1 (112630080).
- (GlcNAc)1 (Man)1 (Ser/Thr)1 <=> (GlcNAc)2 (Man)1 (Ser/Thr)1. UDP-N-acetyl-D-glucosamine + G13026 <=> UDP + G13028 (R07621, EC 2.4.1.-). Catalysed by mannosyl alpha-1,6-glycoprotein beta-1,6-N-acetyl-glucosaminyltransferase, isozyme B: MGAT5B.
- CTP <=> CMP. CTP + H2O <=> CMP + Diphosphate (R00515, EC 3.6.1.9, 3.6.1.-). Catalysed by ectonucleotide pyrophosphatase/phosphodiesterase family member 1/3: ENPP3, ENPP1; putative bifunctional nucleoside triphosphate pyrophosphatase / methyltransferase: ASMTL (112616384).
- CMP <=> Cytidine. CMP + H2O <=> Cytidine + Orthophosphate (R00511, EC 3.1.3.5, 3.1.3.91). Catalysed by 5'-nucleotidase: NT5C1B, NT5C1A, NT5M, NT5C, NT5C2; 5'-nucleotidase: NT5E; 7-methylguanosine nucleotidase: NT5C3B (112608866), NT5C3A (112620468).
- Cytidine <=> Uridine. Cytidine + H2O <=> Uridine + Ammonia (R01878, EC 3.5.4.5). Catalysed by cytidine deaminase: CDA (112630524).
- Malonate <=> Malonyl-CoA. ATP + Malonate + CoA <=> AMP + Diphosphate + Malonyl-CoA (R12300, EC 6.2.1.76, 6.2.1.-). Catalysed by malonyl-CoA/methylmalonyl-CoA synthetase: ACSF3.
- CMP <=> Cytidine. ATP + Cytidine <=> ADP + CMP (R00513, EC 2.7.1.48). Catalysed by uridine kinase: UCK1 (112608073), UCK2 (112632111), UCKL1 (112633006).
- CMP <=> Cytidine. UTP + Cytidine <=> UDP + CMP (R00516). Catalysed by uridine kinase: UCK1, UCK2, UCKL1.
- CMP <=> Cytidine. GTP + Cytidine <=> GDP + CMP (R00517, EC 2.7.1.48). Catalysed by uridine kinase: UCK1, UCK2, UCKL1.
- CMP <=> Cytidine. dATP + Cytidine <=> dADP + CMP (R01548). Catalysed by uridine kinase: UCK1, UCK2, UCKL1.
- CMP <=> Cytidine. dGTP + Cytidine <=> dGDP + CMP (R02091). Catalysed by uridine kinase: UCK1, UCK2, UCKL1.
- CMP <=> Cytidine. dCTP + Cytidine <=> dCDP + CMP (R02371). Catalysed by uridine kinase: UCK1, UCK2, UCKL1.
- CMP <=> Cytidine. dUTP + Cytidine <=> dUDP + CMP (R02372). Catalysed by uridine kinase: UCK1, UCK2, UCKL1.
- CTP <=> CDP. CTP + H2O <=> CDP + Orthophosphate (R00569, EC 3.6.1.5). Catalysed by apyrase: ENTPD8, ENTPD3, ENTPD1.
- CDP <=> CMP. ATP + CMP <=> ADP + CDP (R00512, EC 2.7.4.14). Catalysed by UMP-CMP kinase: CMPK1; UMP-CMP kinase 2, mitochondrial: CMPK2.
- CDP <=> CMP. CDP + H2O <=> CMP + Orthophosphate (R00514, EC 3.6.1.5). Catalysed by apyrase: ENTPD8, ENTPD3, ENTPD1.
- dCTP <=> dCMP. dCTP + H2O <=> dCMP + Diphosphate (R01668, EC 3.6.1.12). Catalysed by dCTP diphosphatase: DCTPP1 (112614007).
- UTP <=> UDP. UTP + H2O <=> UDP + Orthophosphate (R00159, EC 3.6.1.5). Catalysed by apyrase: ENTPD8, ENTPD3, ENTPD1.
- dUDP <=> dUMP. ATP + dUMP <=> ADP + dUDP (R02098, EC 2.7.4.9). Catalysed by dTMP kinase: DTYMK, 112617188.
- dUMP <=> dCMP. dCMP + H2O <=> dUMP + Ammonia (R01663, EC 3.5.4.12). Catalysed by dCMP deaminase: DCTD (112624967).
- L-Lysine + Biotin <=> Biocytin. Biocytin + H2O <=> Biotin + L-Lysine (R01077, EC 3.5.1.12). Catalysed by biotinidase: BTD (112617641).
- D-Proline <=> 1-Pyrroline-2-carboxylate. D-Proline + Oxygen <=> 1-Pyrroline-2-carboxylate + Hydrogen peroxide (R02894, EC 1.4.3.3). Catalysed by D-amino-acid oxidase: DAO.
- Cadaverine <=> 5-Aminopentanal. Cadaverine + H2O + Oxygen <=> 5-Aminopentanal + Ammonia + Hydrogen peroxide (R06740, EC 1.4.3.21). Catalysed by primary-amine oxidase: AOC2 (112609355), 112616946, AOC3 (112617605).
- (S)-2,3,4,5-Tetrahydropyridine-2-carboxylate <=> L-Pipecolate. L-Pipecolate + Oxygen <=> (S)-2,3,4,5-Tetrahydropyridine-2-carboxylate + Hydrogen peroxide (R02204, EC 1.5.3.7). Catalysed by sarcosine oxidase / L-pipecolate oxidase: PIPOX.
- L-Serine <=> D-Serine (R00589, EC 5.1.1.18). Catalysed by serine racemase: SRR (112609773).
- L-Serine <=> Dehydroalanine. L-Serine <=> Dehydroalanine + H2O (R00590, EC 4.3.1.17). Catalysed by L-serine/L-threonine ammonia-lyase: SDS, SDSL.
- L-Serine <=> L-Cysteine. L-Serine + Hydrogen sulfide <=> L-Cysteine + H2O (R00891, EC 4.2.1.22). Catalysed by cystathionine beta-synthase: CBS.
- L-Serine <=> 5,10-Methylenetetrahydromethanopterin. L-Serine + 5,6,7,8-Tetrahydromethanopterin <=> 5,10-Methylenetetrahydromethanopterin + Glycine + H2O (R09099, EC 2.1.2.1). Catalysed by glycine hydroxymethyltransferase: SHMT1, SHMT2.
- Chitin <=> N-Acetyl-D-glucosamine. Chitin + H2O <=> N-Acetyl-D-glucosamine + Chitin (R01206, EC 3.2.1.14). Catalysed by chitinase: CHIT1 (112606115), 112635133, 112635396.
- N-Acetyl-D-glucosamine <=> N-Acetyl-D-mannosamine (R01207, EC 5.1.3.8). Catalysed by N-acylglucosamine 2-epimerase: RENBP (112615085).
- Chitin <=> Chitobiose. Chitin + H2O <=> Chitobiose + Chitin (R02334, EC 3.2.1.14). Catalysed by chitinase: CHIT1, 112635133, 112635396.
- Chitobiose <=> N-Acetyl-D-glucosamine. Chitobiose + H2O <=> 2 N-Acetyl-D-glucosamine (R00022, EC 3.2.1.52). Catalysed by hexosaminidase: HEXB, HEXA.
- Uroporphyrinogen I <=> Coproporphyrinogen I. Uroporphyrinogen I <=> Coproporphyrinogen I + 4 CO2 (R04972, EC 4.1.1.37). Catalysed by uroporphyrinogen decarboxylase: UROD.
- Heme <=> Biliverdin. Heme + 3 [Reduced NADPH---hemoprotein reductase] + 3 Oxygen <=> Biliverdin + CO + Fe2+ + 3 [Oxidized NADPH---hemoprotein reductase] + 3 H2O (R00311, EC 1.14.14.18). Catalysed by heme oxygenase 1: HMOX1 (112633215); heme oxygenase 2: HMOX2 (112613931).
- Heme <=> Cytochrome c. Cytochrome c <=> Apocytochrome c + Heme (R02480, EC 4.4.1.17). Catalysed by cytochrome c heme-lyase: 112615563.
- Heme <=> Heme O. Heme + H2O + trans,trans-Farnesyl diphosphate <=> Heme O + Diphosphate (R07411, EC 2.5.1.141). Catalysed by heme o synthase: COX10 (112609845).
- Heme O <=> Heme A. Heme O + H2O + 2 Acceptor <=> Heme A + 2 Reduced acceptor (R07412, EC 1.17.99.9). Catalysed by heme a synthase: COX15 (112631238).
- L-Proline <=> Hydroxyproline. L-Proline + 2-Oxoglutarate + Oxygen <=> Hydroxyproline + Succinate + CO2 (R01252, EC 1.14.11.2). Catalysed by prolyl 4-hydroxylase: P4HA3 (112607185), P4HA2 (112625716), P4HA1 (112631946).
- Hydroxyproline <=> L-1-Pyrroline-3-hydroxy-5-carboxylate. Hydroxyproline + NAD+ <=> L-1-Pyrroline-3-hydroxy-5-carboxylate + NADH + H+ (R03291, EC 1.5.1.2). Catalysed by pyrroline-5-carboxylate reductase: PYCR1, PYCR2, PYCR3.
- Hydroxyproline <=> L-1-Pyrroline-3-hydroxy-5-carboxylate. Hydroxyproline + NADP+ <=> L-1-Pyrroline-3-hydroxy-5-carboxylate + NADPH + H+ (R03293, EC 1.5.1.2). Catalysed by pyrroline-5-carboxylate reductase: PYCR1, PYCR2, PYCR3.
- Hydroxyproline <=> L-1-Pyrroline-3-hydroxy-5-carboxylate. Hydroxyproline + Quinone <=> L-1-Pyrroline-3-hydroxy-5-carboxylate + Hydroquinone (R03295, EC 1.5.5.3). Catalysed by hydroxyproline dehydrogenase: PRODH2 (112611985).
- alpha-D-Ribose 1-phosphate <=> D-Ribose 5-phosphate (R01057, EC 5.4.2.2, 5.4.2.7). Catalysed by phosphoglucomutase: PGM1; phosphoglucomutase / phosphopentomutase: PGM2.
- UMP <=> UTP. UTP + H2O <=> UMP + Diphosphate (R00662, EC 3.6.1.9, 3.6.1.-). Catalysed by ectonucleotide pyrophosphatase/phosphodiesterase family member 1/3: ENPP3, ENPP1; putative bifunctional nucleoside triphosphate pyrophosphatase / methyltransferase: ASMTL.
- UMP <=> Uridine. UMP + H2O <=> Uridine + Orthophosphate (R00963, EC 3.1.3.5). Catalysed by 5'-nucleotidase: NT5C1B, NT5C1A, NT5M, NT5C, NT5C2; 5'-nucleotidase: NT5E.
- UMP <=> Uridine. UTP + Uridine <=> UDP + UMP (R00967). Catalysed by uridine kinase: UCK1, UCK2, UCKL1.
- UMP <=> Uridine. GTP + Uridine <=> GDP + UMP (R00968, EC 2.7.1.48). Catalysed by uridine kinase: UCK1, UCK2, UCKL1.
- UMP <=> Uridine. ITP + Uridine <=> IDP + UMP (R00970). Catalysed by uridine kinase: UCK1, UCK2, UCKL1.
- UMP <=> Uridine. dGTP + Uridine <=> dGDP + UMP (R01880). Catalysed by uridine kinase: UCK1, UCK2, UCKL1.
- UMP <=> Uridine. dTTP + Uridine <=> dTDP + UMP (R02097). Catalysed by uridine kinase: UCK1, UCK2, UCKL1.
- UMP <=> Uridine. dCTP + Uridine <=> dCDP + UMP (R02327). Catalysed by uridine kinase: UCK1, UCK2, UCKL1.
- UMP <=> Uridine. dUTP + Uridine <=> dUDP + UMP (R02332). Catalysed by uridine kinase: UCK1, UCK2, UCKL1.
- Riboflavin <=> FMN. FMN + H2O <=> Riboflavin + Orthophosphate (R00548, EC 3.1.3.2). Catalysed by tartrate-resistant acid phosphatase type 5: ACP5 (112613100); low molecular weight phosphotyrosine protein phosphatase: ACP1; lysosomal acid phosphatase: ACP2 (112606095).
- FAD <=> FMN. FAD + H2O <=> AMP + FMN (R00160, EC 3.6.1.9). Catalysed by ectonucleotide pyrophosphatase/phosphodiesterase family member 1/3: ENPP3, ENPP1.
- Thiamin diphosphate <=> Thiamin monophosphate. Thiamin diphosphate + H2O <=> Thiamin monophosphate + Orthophosphate (R00615, EC 3.6.1.15). Catalysed by nucleoside-triphosphatase: NTPCR.
- Thiamin diphosphate <=> Thiamin triphosphate. Thiamin triphosphate + H2O <=> Thiamin diphosphate + Orthophosphate (R00618, EC 3.6.1.28). Catalysed by thiamine-triphosphatase: THTPA (112628497).
- Thiamin diphosphate <=> Thiamin triphosphate. Thiamin diphosphate + ADP <=> Thiamin triphosphate + AMP (R11319, EC 2.7.4.3). Catalysed by adenylate kinase: AK1, AK8, AK2, AK5, AK7, AK4, 112634718.
- 1-Phosphatidyl-D-myo-inositol <=> Inositol 1-phosphate. 1-Phosphatidyl-D-myo-inositol + H2O <=> Inositol 1-phosphate + 1,2-Diacyl-sn-glycerol (R03332, EC 3.1.4.11). Catalysed by phosphatidylinositol phospholipase C, gamma-1: PLCG1; phosphatidylinositol phospholipase C, delta: PLCD3, PLCD1, PLCD4; phosphatidylinositol phospholipase C, beta: PLCB3, PLCB2, PLCB1, PLCB4; phosphatidylinositol phospholipase C, gamma-2: PLCG2; phosphatidylinositol phospholipase C, epsilon: PLCE1; phosphatidylinositol phospholipase C, zeta: PLCZ1; phosphatidylinositol phospholipase C, eta: PLCH1, PLCH2.
- Inositol 1-phosphate <=> myo-Inositol. Inositol 1-phosphate + H2O <=> myo-Inositol + Orthophosphate (R01185, EC 3.1.3.25). Catalysed by myo-inositol-1(or 4)-monophosphatase: IMPA2, IMPA1.
- myo-Inositol + CDP-diacylglycerol <=> 1-Phosphatidyl-D-myo-inositol. CDP-diacylglycerol + myo-Inositol <=> CMP + 1-Phosphatidyl-D-myo-inositol (R01802, EC 2.7.8.11). Catalysed by CDP-diacylglycerol--inositol 3-phosphatidyltransferase: CDIPT (112613948).
- 1-Phosphatidyl-D-myo-inositol <=> 1-Phosphatidyl-1D-myo-inositol 3-phosphate. ATP + 1-Phosphatidyl-D-myo-inositol <=> ADP + 1-Phosphatidyl-1D-myo-inositol 3-phosphate (R03362, EC 2.7.1.137, 2.7.1.154). Catalysed by phosphatidylinositol 3-kinase: PIK3C3 (112611520); phosphatidylinositol-4-phosphate 3-kinase: PIK3C2A (112606000), PIK3C2B (112618995), PIK3C2G (112634471).
- 1-Phosphatidyl-D-myo-inositol <=> 1-Phosphatidyl-1D-myo-inositol 3-phosphate. 1-Phosphatidyl-1D-myo-inositol 3-phosphate + H2O <=> 1-Phosphatidyl-D-myo-inositol + Orthophosphate (R03363, EC 3.1.3.64, 3.1.3.67). Catalysed by myotubularin: MTM1 (112616193); phosphatidylinositol-3,4,5-trisphosphate 3-phosphatase and dual-specificity protein phosphatase PTEN: PTEN (112631315).
- 1-Phosphatidyl-D-myo-inositol <=> 1-Phosphatidyl-1D-myo-inositol 4-phosphate. 1-Phosphatidyl-1D-myo-inositol 4-phosphate + H2O <=> 1-Phosphatidyl-D-myo-inositol + Orthophosphate (R11680, EC 3.1.3.-). Catalysed by phosphatidylinositol 4-phosphatase: SACM1L (112618520); phosphatidylinositol 4-phosphatase: INPP5F (112631665).
- 1-Phosphatidyl-1D-myo-inositol 4-phosphate <=> 1-Phosphatidyl-D-myo-inositol 4,5-bisphosphate. 1-Phosphatidyl-D-myo-inositol 4,5-bisphosphate + H2O <=> 1-Phosphatidyl-1D-myo-inositol 4-phosphate + Orthophosphate (R04404, EC 3.1.3.36). Catalysed by inositol polyphosphate 5-phosphatase INPP5B/F: INPP5B (112612768), OCRL (112616132); inositol polyphosphate 5-phosphatase INPP5E: INPP5E (112608033); synaptojanin: SYNJ1 (112621052), SYNJ2 (112622885).
- 1-Phosphatidyl-1D-myo-inositol 4-phosphate <=> 1-Phosphatidyl-1D-myo-inositol 3,4-bisphosphate. ATP + 1-Phosphatidyl-1D-myo-inositol 4-phosphate <=> ADP + 1-Phosphatidyl-1D-myo-inositol 3,4-bisphosphate (R05795, EC 2.7.1.154). Catalysed by phosphatidylinositol-4-phosphate 3-kinase: PIK3C2A, PIK3C2B, PIK3C2G.
- 1-Phosphatidyl-1D-myo-inositol 3,4-bisphosphate <=> 1-Phosphatidyl-1D-myo-inositol 3-phosphate. 1-Phosphatidyl-1D-myo-inositol 3,4-bisphosphate + H2O <=> 1-Phosphatidyl-1D-myo-inositol 3-phosphate + Orthophosphate (R07299, EC 3.1.3.66). Catalysed by inositol polyphosphate-4-phosphatase: INPP4A, INPP4B.
- (GlcN)1 (Ino-P)1 <=> 6-(alpha-D-glucosaminyl)-1D-myo-inositol. G00144 + H2O <=> 6-(alpha-D-glucosaminyl)-1D-myo-inositol + Phosphatidate (R06623, EC 3.1.4.50). Catalysed by glycosylphosphatidylinositol phospholipase D: GPLD1 (112622303).
- (GlcN)1 (Ino(acyl)-P)1 (Man)3 (EtN)1 (P)1 <=> (GlcN)1 (Ino(acyl)-P)1 (Man)4 (EtN)1 (P)1. Dolichyl phosphate D-mannose + G00149 <=> Dolichyl phosphate + G00140 (R07129, EC 2.4.1.-). Catalysed by GPI mannosyltransferase 4: PIGZ (112618907).
- (GlcN)1 (Ino(acyl)-P)1 (Man)4 (EtN)1 (P)1 <=> (GlcN)1 (Ino(acyl)-P)1 (Man)4 (EtN)2 (P)2. Phosphatidylethanolamine + G00140 <=> 1,2-Diacyl-sn-glycerol + G00141 (R05923, EC 2.7.-.-). Catalysed by GPI ethanolamine phosphate transferase 2/3 subunit F: PIGF; GPI ethanolamine phosphate transferase 3 subunit O: PIGO.
- (GlcN)1 (Ino(acyl)-P)1 (Man)4 (EtN)2 (P)2 <=> (GlcN)1 (Ino(acyl)-P)1 (Man)4 (EtN)3 (P)3. Phosphatidylethanolamine + G00141 <=> 1,2-Diacyl-sn-glycerol + G00151 (R05924, EC 2.7.-.-). Catalysed by GPI ethanolamine phosphate transferase 2/3 subunit F: PIGF; ethanolamine phosphate transferase 2 subunit G: PIGG.
- Menaquinone <=> Menaquinol. Menaquinone + H+ + NADH <=> Menaquinol + NAD+ (R02964, EC 1.6.5.2). Catalysed by NAD(P)H dehydrogenase (quinone): NQO1 (112614713).
- 2-Polyprenyl-6-methoxyphenol <=> 2-Polyprenyl-6-methoxy-1,4-benzoquinone. 2-Polyprenyl-6-methoxyphenol + Oxygen <=> 2-Polyprenyl-6-methoxy-1,4-benzoquinone + H2O (R08773, EC 1.14.13.-). Catalysed by 4-hydroxy-3-polyprenylbenzoate 5-hydroxylase / 2-methoxy-6-polyprenylphenol 4-hydroxylase: COQ6.
- 2-Polyprenyl-6-methoxy-1,4-benzoquinone <=> 2-Polyprenyl-3-methyl-6-methoxy-1,4-benzoquinone. 2-Polyprenyl-6-methoxy-1,4-benzoquinone + S-Adenosyl-L-methionine <=> 2-Polyprenyl-3-methyl-6-methoxy-1,4-benzoquinone + S-Adenosyl-L-homocysteine (R08774). Catalysed by 2-methoxy-6-polyprenyl-1,4-benzoquinol methylase: COQ5.
- 2-Polyprenyl-3-methyl-6-methoxy-1,4-benzoquinone <=> 2-Polyprenyl-3-methyl-5-hydroxy-6-methoxy-1,4-benzoquinone. 2-Polyprenyl-3-methyl-6-methoxy-1,4-benzoquinone + Reduced acceptor + Oxygen <=> 2-Polyprenyl-3-methyl-5-hydroxy-6-methoxy-1,4-benzoquinone + Acceptor + H2O (R08775, EC 1.14.13.-). Catalysed by 3-demethoxyubiquinol 3-hydroxylase: COQ7.
- L-Homocysteine <=> L-Methionine. S-Methyl-L-methionine + L-Homocysteine <=> 2 L-Methionine (R11063, EC 2.1.1.10). Catalysed by homocysteine S-methyltransferase: BHMT2 (112626088).
- UDP-glucose <=> D-Glucose 1-phosphate. UDP-glucose + H2O <=> UMP + D-Glucose 1-phosphate (R00287, EC 3.6.1.9). Catalysed by ectonucleotide pyrophosphatase/phosphodiesterase family member 1/3: ENPP3, ENPP1.
- Sucrose <=> D-Glucose + D-Fructose. Sucrose + H2O <=> D-Fructose + D-Glucose (R00801, EC 3.2.1.10, 3.2.1.20, 3.2.1.48). Catalysed by sucrase-isomaltase: SI; maltase-glucoamylase: MGAM2, MGAM; lysosomal alpha-glucosidase: GAA (112609429); neutral alpha-glucosidase C: GANC (112627438).
- D-Glucose 1-phosphate <=> alpha-D-Glucose 1,6-bisphosphate. 3-Phospho-D-glyceroyl phosphate + D-Glucose 1-phosphate <=> 3-Phospho-D-glycerate + alpha-D-Glucose 1,6-bisphosphate (R01660, EC 2.7.1.106). Catalysed by glucose-1,6-bisphosphate synthase: PGM2L1 (112606527).
- alpha,alpha-Trehalose <=> D-Glucose. alpha,alpha-Trehalose + H2O <=> 2 D-Glucose (R00010, EC 3.2.1.28). Catalysed by alpha,alpha-trehalase: TREH (112606056).
- Cellobiose <=> D-Glucose. Cellobiose + H2O <=> 2 D-Glucose (R00306, EC 3.2.1.21). Catalysed by beta-glucosidase: 112624661.
- Cellodextrin <=> Cellobiose. Cellodextrin + (n-2) H2O <=> (n-2) D-Glucose + Cellobiose (R02887, EC 3.2.1.21). Catalysed by beta-glucosidase: 112624661.
- beta-D-Glucoside <=> D-Glucose. beta-D-Glucoside + H2O <=> D-Glucose + ROH (R03527, EC 3.2.1.21). Catalysed by beta-glucosidase: 112624661.
- UDP-glucuronate <=> D-Glucuronate. UDP-glucuronate + H2O <=> UDP + D-Glucuronate (R08615, EC 2.4.1.17). Catalysed by glucuronosyltransferase: 112614480, 112614481, 112615319, 112624278, 112624279, 112624280, 112624281, 112624282, UGT2B4, UGT2A3, 112624646, 112624786, 112624823, UGT1A6.
- D-Glucuronolactone <=> D-Glucarate. D-Glucuronolactone + NAD+ + 2 H2O <=> D-Glucarate + NADH + H+ (R02957, EC 1.2.1.3). Catalysed by aldehyde dehydrogenase (NAD+): ALDH1B1, ALDH3A2, ALDH2; aldehyde dehydrogenase family 9 member A1: ALDH9A1; aldehyde dehydrogenase family 7 member A1: ALDH7A1.
- L-Arabitol <=> L-Arabinose. L-Arabitol + NAD+ <=> L-Arabinose + NADH + H+ (R01758, EC 1.1.1.21). Catalysed by aldehyde reductase: 112620015, AKR1B1 (112620516), 112621549, 112621550, 112621830, 112621838.
- L-Arabitol <=> L-Arabinose. L-Arabitol + NADP+ <=> L-Arabinose + NADPH + H+ (R01759, EC 1.1.1.21). Catalysed by aldehyde reductase: 112620015, AKR1B1, 112621549, 112621550, 112621830, 112621838.
- (GlcNAc)3 (Man)3 (Asn)1 <=> (GlcNAc)3 (LFuc)1 (Man)3 (Asn)1. GDP-L-fucose + G00014 <=> GDP + G10770 (R09319, EC 2.4.1.68). Catalysed by glycoprotein 6-alpha-L-fucosyltransferase: FUT8.
- (Gal)1 (GlcNAc)3 (LFuc)1 (Man)3 (Asn)1 <=> (Gal)1 (GlcNAc)2 (LFuc)1 (Man)3 (Asn)1. G13057 + H2O <=> N-Acetyl-D-glucosamine + G13058 (R09323, EC 3.2.1.52). Catalysed by hexosaminidase: HEXD (112609034).
- Indole-3-acetaldehyde <=> Indole-3-acetate. Indole-3-acetaldehyde + NAD+ + H2O <=> Indole-3-acetate + NADH + H+ (R02678, EC 1.2.1.3). Catalysed by aldehyde dehydrogenase (NAD+): ALDH1B1, ALDH3A2, ALDH2; aldehyde dehydrogenase family 9 member A1: ALDH9A1; aldehyde dehydrogenase family 7 member A1: ALDH7A1.
- L-Tryptophan <=> Indolepyruvate. L-Tryptophan + H2O + Oxygen <=> Indolepyruvate + Ammonia + Hydrogen peroxide (R00677, EC 1.4.3.2). Catalysed by L-amino-acid oxidase: IL4I1.
- 3,4-Dihydroxyphenylacetaldehyde <=> 3,4-Dihydroxyphenylacetate. 3,4-Dihydroxyphenylacetaldehyde + NAD+ + H2O <=> 3,4-Dihydroxyphenylacetate + NADH + H+ (R03300, EC 1.2.1.5). Catalysed by aldehyde dehydrogenase (NAD(P)+): ALDH3B2, ALDH3B1, ALDH3A1.
- 3,4-Dihydroxyphenylacetaldehyde <=> 3,4-Dihydroxyphenylacetate. 3,4-Dihydroxyphenylacetaldehyde + NADP+ + H2O <=> 3,4-Dihydroxyphenylacetate + NADPH + H+ (R03302, EC 1.2.1.5). Catalysed by aldehyde dehydrogenase (NAD(P)+): ALDH3B2, ALDH3B1, ALDH3A1.
- L-Formylkynurenine <=> Formylanthranilate. L-Formylkynurenine + H2O <=> Formylanthranilate + L-Alanine (R03936, EC 3.7.1.3). Catalysed by kynureninase: KYNU.
- Formylanthranilate <=> Anthranilate. Formylanthranilate + H2O <=> Formate + Anthranilate (R00988, EC 3.5.1.9). Catalysed by arylformamidase: AFMID.
- Anthranilate <=> L-Kynurenine. L-Kynurenine + H2O <=> Anthranilate + L-Alanine (R00987, EC 3.7.1.3). Catalysed by kynureninase: KYNU.
- L-Kynurenine <=> 4-(2-Aminophenyl)-2,4-dioxobutanoate. L-Kynurenine + 2-Oxoglutarate <=> 4-(2-Aminophenyl)-2,4-dioxobutanoate + L-Glutamate (R01956, EC 2.6.1.7). Catalysed by kynurenine---oxoglutarate transaminase / cysteine-S-conjugate beta-lyase / glutamine---phenylpyruvate transaminase: KYAT1, KYAT3; kynurenine/2-aminoadipate aminotransferase: AADAT.
- 3-Hydroxyanthranilate <=> Cinnavalininate. 2 3-Hydroxyanthranilate + 4 Oxygen <=> Cinnavalininate + 2 Superoxide + 2 Hydrogen peroxide + 2 H+ (R02670, EC 1.11.1.6). Catalysed by catalase: CAT.
- Nicotinate D-ribonucleotide <=> Nicotinate. Nicotinate D-ribonucleotide + Diphosphate + ADP + Orthophosphate <=> Nicotinate + 5-Phospho-alpha-D-ribose 1-diphosphate + ATP + H2O + H+ (R01724, EC 6.3.4.21). Catalysed by nicotinate phosphoribosyltransferase: NAPRT (112630790).
- Nicotinamide <=> 1-Methylnicotinamide. S-Adenosyl-L-methionine + Nicotinamide + H+ <=> S-Adenosyl-L-homocysteine + 1-Methylnicotinamide (R01269, EC 2.1.1.1). Catalysed by nicotinamide N-methyltransferase: NNMT (112606199).
- 1-Methylnicotinamide <=> N1-Methyl-4-pyridone-5-carboxamide. 1-Methylnicotinamide + Oxygen + H2O <=> N1-Methyl-4-pyridone-5-carboxamide + Hydrogen peroxide + H+ (R04085, EC 1.2.3.1). Catalysed by aldehyde oxidase: 112635867, AOX1, 112636356.
- 1-Methylnicotinamide <=> N1-Methyl-2-pyridone-5-carboxamide. 1-Methylnicotinamide + Oxygen + H2O <=> N1-Methyl-2-pyridone-5-carboxamide + Hydrogen peroxide + H+ (R08408, EC 1.2.3.1). Catalysed by aldehyde oxidase: 112635867, AOX1, 112636356.
- Nicotinate D-ribonucleotide <=> Deamino-NAD+. Deamino-NAD+ + H2O <=> AMP + Nicotinate D-ribonucleotide (R03004, EC 3.6.1.22, 3.6.1.9). Catalysed by ectonucleotide pyrophosphatase/phosphodiesterase family member 1/3: ENPP3, ENPP1; NAD+ diphosphatase: NUDT12 (112627141), NUDT13 (112631950).
- Nicotinate D-ribonucleotide <=> Nicotinate D-ribonucleoside. Nicotinate D-ribonucleotide + H2O <=> Nicotinate D-ribonucleoside + Orthophosphate (R03346, EC 3.1.3.5). Catalysed by 5'-nucleotidase: NT5C1B, NT5C1A, NT5M, NT5C, NT5C2; 5'-nucleotidase: NT5E.
- Nicotinate D-ribonucleoside <=> Nicotinate. Nicotinate D-ribonucleoside + Orthophosphate <=> Nicotinate + alpha-D-Ribose 1-phosphate + H+ (R02295, EC 2.4.2.1). Catalysed by purine-nucleoside phosphorylase: PNP.
- Nicotinate D-ribonucleotide <=> Nicotinate D-ribonucleoside. Nicotinate D-ribonucleotide + ADP <=> Nicotinate D-ribonucleoside + ATP (R03347, EC 2.7.1.173). Catalysed by nicotinamide/nicotinate riboside kinase: NMRK1 (112608235), NMRK2 (112613013).
- NAD+ <=> Nicotinamide. NAD+ + H2O <=> Nicotinamide + ADP-ribose (R00102, EC 3.2.2.6). Catalysed by ADP-ribosyl cyclase 1: CD38 (112624454); ADP-ribosyl cyclase 2: BST1 (112625503); NAD(+) hydrolase SARM1: SARM1 (112609044).
- NAD+ <=> NADP+. ATP + NAD+ <=> ADP + NADP+ (R00104, EC 2.7.1.23). Catalysed by NAD+ kinase: NADK2 (112625830), NADK (112632150).
- NAD+ <=> Nicotinamide. NAD+ + Histone N6-acetyl-L-lysine + H2O <=> Nicotinamide + Histone-L-lysine + O-Acetyl-ADP-ribose + H+ (R10633, EC 2.3.1.286). Catalysed by NAD-dependent protein deacetylase sirtuin 1: SIRT1 (112632129); NAD-dependent protein deacetylase sirtuin 2: SIRT2 (112612948); NAD-dependent protein deacetylase sirtuin 3: SIRT3 (112606036); NAD-dependent protein deacetylase/lipoamidase sirtuin 4: SIRT4 (112634938); NAD-dependent protein deacetylase sirtuin 5: SIRT5 (112622881); NAD-dependent protein deacetylase sirtuin 6: SIRT6 (112613307); NAD-dependent protein deacetylase sirtuin 7: SIRT7 (112609419).
- NAD+ <=> Nicotinamide. NAD+ + Protein N6-acetyl-L-lysine + H2O <=> Nicotinamide + Protein lysine + O-Acetyl-ADP-ribose + H+ (R10634, EC 2.3.1.286). Catalysed by NAD-dependent protein deacetylase sirtuin 1: SIRT1; NAD-dependent protein deacetylase sirtuin 2: SIRT2; NAD-dependent protein deacetylase sirtuin 3: SIRT3; NAD-dependent protein deacetylase/lipoamidase sirtuin 4: SIRT4; NAD-dependent protein deacetylase sirtuin 5: SIRT5; NAD-dependent protein deacetylase sirtuin 6: SIRT6; NAD-dependent protein deacetylase sirtuin 7: SIRT7.
- NAD+ <=> NADP+. NADPH + NAD+ + H+ <=> NADP+ + NADH + H+ (R13176, EC 7.1.1.1). Catalysed by proton-translocating NAD(P)+ transhydrogenase: NNT (112626180).
- dGDP <=> dGTP. dGTP + Pyruvate <=> dGDP + Phosphoenolpyruvate (R01858, EC 2.7.1.40). Catalysed by pyruvate kinase: PKM, 112635925; pyruvate kinase isozymes R/L: PKLR.
- dGDP <=> dGMP. ATP + dGMP <=> ADP + dGDP (R02090, EC 2.7.4.8). Catalysed by guanylate kinase: GUK1.
- dCDP <=> dCMP. ATP + dCMP <=> ADP + dCDP (R01665, EC 2.7.4.14). Catalysed by UMP-CMP kinase: CMPK1; UMP-CMP kinase 2, mitochondrial: CMPK2.
- dCDP <=> dCMP. dCDP + H2O <=> dCMP + Orthophosphate (R01667, EC 3.6.1.12). Catalysed by dCTP diphosphatase: DCTPP1.
- Links Enzyme N6-(lipoyl)lysine + 4-Methyl-2-oxopentanoate and [Dihydrolipoyllysine-residue (2-methylpropanoyl)transferase] S-(3-methylbutanoyl)dihydrolipoyllysine. 4-Methyl-2-oxopentanoate + Enzyme N6-(lipoyl)lysine <=> [Dihydrolipoyllysine-residue (2-methylpropanoyl)transferase] S-(3-methylbutanoyl)dihydrolipoyllysine + CO2 (R01702, EC 1.2.4.4). Catalysed by 2-oxoisovalerate dehydrogenase E1 component subunit alpha: BCKDHA; 2-oxoisovalerate dehydrogenase E1 component subunit beta: BCKDHB.
- L-Arginine <=> N(omega)-Hydroxyarginine. L-Arginine + Oxygen + NADPH + H+ <=> N(omega)-Hydroxyarginine + NADP+ + H2O (R00558, EC 1.14.13.39). Catalysed by nitric-oxide synthase, brain: NOS1 (112634545); nitric-oxide synthase, inducible: NOS2 (112609895); nitric-oxide synthase, endothelial: NOS3 (112620359).
- N(omega)-Hydroxyarginine <=> Nitric oxide. NADPH + 2 N(omega)-Hydroxyarginine + 2 Oxygen + H+ <=> NADP+ + 2 Nitric oxide + 2 L-Citrulline + 2 H2O (R00111, EC 1.14.13.39). Catalysed by nitric-oxide synthase, brain: NOS1; nitric-oxide synthase, inducible: NOS2; nitric-oxide synthase, endothelial: NOS3.
- 4-Guanidinobutanoate <=> 4-Aminobutanoate. L-Arginine + 4-Aminobutanoate <=> L-Ornithine + 4-Guanidinobutanoate (R01989, EC 2.1.4.1). Catalysed by glycine amidinotransferase: GATM.
- 4-Aminobutanoate <=> Homocarnosine. ATP + L-Histidine + 4-Aminobutanoate <=> ADP + Orthophosphate + Homocarnosine (R01991, EC 6.3.2.11). Catalysed by carnosine synthase: CARNS1.
- 4-Aminobutanoate <=> Homocarnosine. Homocarnosine + H2O <=> 4-Aminobutanoate + L-Histidine (R01992, EC 3.4.13.18, 3.4.13.20). Catalysed by beta-Ala-His dipeptidase: CNDP1; cytosolic nonspecific dipeptidase: CNDP2.
- 4-Guanidinobutanoate <=> 4-Aminobutanoate. 4-Guanidinobutanoate + H2O <=> 4-Aminobutanoate + Urea (R01990, EC 3.5.3.7). Catalysed by taurocyamine/4-guanidinobutanoate/3-guanidinopropanoate hydrolase: AGMAT (112606506).
- D-Arginine <=> 5-Guanidino-2-oxopentanoate. D-Arginine + H2O + Oxygen <=> 5-Guanidino-2-oxopentanoate + Ammonia + Hydrogen peroxide (R02923, EC 1.4.3.3). Catalysed by D-amino-acid oxidase: DAO.
- L-Citrulline <=> L-Arginine. 2 L-Arginine + 4 Oxygen + 3 NADPH + 3 H+ <=> 2 Nitric oxide + 2 L-Citrulline + 3 NADP+ + 4 H2O (R00557, EC 1.14.13.39). Catalysed by nitric-oxide synthase, brain: NOS1; nitric-oxide synthase, inducible: NOS2; nitric-oxide synthase, endothelial: NOS3.
